Amino sugar and nucleotide sugar metabolism in Methanococcus voltae (strain ATCC BAA-1334 / A3)
Subsystem of Path2Models BMID000000141173, a genome-scale metabolic model of Methanococcus voltae (strain ATCC BAA-1334 / A3). It holds 15 reactions and 20 genes.
The model assigns no subsystems; reactions are grouped by the KEGG pathway of their KEGG reaction, so a group may be only a fragment of its pathway. Arrows are two-way because the pipeline did not curate directions.

1. UTP:alpha-D-glucose-1-phosphate uridylyltransferase, EC 2.7.7.9
   H(+) + diphosphate(3-) + UDP-D-glucose(2-) ⇌ H(+) + UTP (3-) + alpha-D-glucose 1-phosphate(2-)  (intracellular)
   Genes: Mvol_0890 or MetaCyc_GHV9_903_MONOMER

2. alpha-D-Glucose 1-phosphate 1,6-phosphomutase, EC 5.4.2.10, 5.4.2.2, 5.4.2.5, 5.4.2.6, 5.4.2.8
   alpha-D-glucose 6-phosphate(2-) ⇌ alpha-D-glucose 1-phosphate(2-)  (intracellular)
   Genes: MetaCyc_GHV9_652_MONOMER

3. UTP:N-acetyl-alpha-D-glucosamine-1-phosphate uridylyltransferase, EC 2.7.7.23
   H(+) + diphosphate(3-) + UDP-N-acetyl-alpha-D-glucosamine(2-) ⇌ H(+) + UTP (3-) + N-acetyl-alpha-D-glucosamine 1-phosphate(2-)  (intracellular)
   Genes: Mvol_0247 or MetaCyc_GHV9_258_MONOMER

4. Acetyl-CoA:D-glucosamine-1-phosphate N-acetyltransferase, EC 2.3.1.157
   H(+) + CoA + N-acetyl-alpha-D-glucosamine 1-phosphate(2-) ⇌ acetyl-CoA(4-) + alpha-D-glucosamine 1-phosphate(1-)  (intracellular)
   Genes: Mvol_0247 or MetaCyc_GHV9_258_MONOMER

5. D-Glucosamine 1-phosphate 1,6-phosphomutase, EC 5.4.2.10, 5.4.2.2
   alpha-D-glucosamine 1-phosphate(1-) ⇌ 2-ammonio-2-deoxy-D-glucopyranose 6-phosphate(1-)  (intracellular)
   Genes: Mvol_0392 or MetaCyc_GHV9_404_MONOMER

6. L-glutamine:D-fructose-6-phosphate isomerase (deaminating), EC 2.6.1.16
   L-glutamine zwitterion + beta-D-fructofuranose 6-phosphate(2-) ⇌ 2-ammonio-2-deoxy-D-glucopyranose 6-phosphate(1-) + L-glutamate  (intracellular)
   Genes: Mvol_1281 or MetaCyc_GHV9_1299_MONOMER

7. D-glucosamine-6-phosphate aminohydrolase (ketol isomerizing), EC 3.5.99.6
   H2O + 2-ammonio-2-deoxy-D-glucopyranose 6-phosphate(1-) ⇌ NH4(+) + beta-D-fructofuranose 6-phosphate(2-)  (intracellular)
   Genes: Mvol_1281

8. alpha-D-Glucose 6-phosphate ketol-isomerase, EC 5.3.1.9
   beta-D-fructofuranose 6-phosphate(2-) ⇌ alpha-D-glucose 6-phosphate(2-)  (intracellular)
   Genes: Mvol_0051 or Mvol_0111

9. ATP:alpha-D-glucose 6-phosphotransferase, EC 2.7.1.1, 2.7.1.2
   H(+) + alpha-D-glucose 6-phosphate(2-) + ADP ⇌ ATP + alpha-D-glucose  (intracellular)
   Genes: Mvol_0050 or Mvol_0110

10. Polyphosphate:D-glucose 6-phosphotransferase, EC 2.7.1.63
   an oligophosphate + alpha-D-glucose ⇌ an oligophosphate + alpha-D-glucose 6-phosphate(2-)  (intracellular)
   Genes: Mvol_0050 or Mvol_0110

11. D-mannose 6-phosphate 1,6-phosphomutase, EC 5.4.2.8
   alpha-D-mannose 1-phosphate(2-) ⇌ D-mannopyranose 6-phosphate(2-)  (intracellular)
   Genes: Mvol_0639

12. UDP-glucose 4-epimerase, EC 5.1.3.2
   UDP-D-glucose(2-) ⇌ UDP-alpha-D-galactose  (intracellular)
   Genes: Mvol_0242

13. UDP-N-acetyl-D-glucosamine 2-epimerase, EC 3.2.1.-, 3.2.1.183, 5.1.3.14
   H2O + UDP-N-acetyl-alpha-D-glucosamine(2-) ⇌ H(+) + UDP + N-acetyl-alpha-D-mannosamine  (intracellular)
   Genes: Mvol_0232 or Mvol_0276

14. UDP-N-acetyl-D-glucosamine 2-epimerase, EC 5.1.3.14
   UDP-N-acetyl-alpha-D-glucosamine(2-) ⇌ UDP-N-acetyl-alpha-D-mannosamine  (intracellular)
   Genes: Mvol_0232 or Mvol_0276 or MetaCyc_GHV9_243_MONOMER or MetaCyc_GHV9_287_MONOMER

15. UDP-N-acetyl-D-mannosamine:NAD+ 1-oxidoreductase, EC 1.1.1.336
   H2O + 2 NAD(+) + UDP-N-acetyl-alpha-D-mannosamine ⇌ 3 H(+) + 2 NADH(2-) + UDP-N-acetyl-alpha-D-mannosaminouronate  (intracellular)
   Genes: Mvol_0290